Glyoxylate and dicarboxylate metabolism in Paenibacillus polymyxa (strain E681)
Subsystem of Path2Models BMID000000141863, a genome-scale metabolic model of Paenibacillus polymyxa (strain E681). It holds 18 reactions and 36 genes.
The model assigns no subsystems; reactions are grouped by the KEGG pathway of their KEGG reaction, so a group may be only a fragment of its pathway. Arrows are two-way because the pipeline did not curate directions.

reaction | equation | compartment | EC | gene rule | PMID
isocitrate hydro-lyase (cis-aconitate-forming) | H2O + cis-aconitate(3-) <-> isocitrate(3-) | intracellular | 4.2.1.3 | PPE_00714 | -
citrate hydro-lyase (cis-aconitate-forming) | H2O + cis-aconitate(3-) <-> citrate | intracellular | 4.2.1.3, 4.2.1.4 | PPE_00714 or MetaCyc_GH6J_712_MONOMER | -
acetyl-CoA:oxaloacetate C-acetyltransferase (thioester-hydrolysing) | H2O + acetyl-CoA(4-) + oxaloacetate <-> H(+) + CoA + citrate | intracellular | 2.3.3.1, 2.3.3.3, 4.1.3.7 | PPE_01586 or PPE_03597 or PPE_03598 or PPE_03599 or MetaCyc_GH6J_1580_MONOMER | -
Acetyl-CoA:acetyl-CoA C-acetyltransferase | CoA + acetoacetyl-CoA(4-) <-> 2 acetyl-CoA(4-) | intracellular | 2.3.1.16, 2.3.1.9 | PPE_01175 | -
L-Glutamate:ammonia ligase (ADP-forming) | H(+) + L-glutamine zwitterion + ADP + phosphate <-> NH4(+) + ATP + L-glutamate | intracellular | 6.3.1.2 | PPE_01422 or PPE_02598 or PPE_02442 or MetaCyc_GH6J_1417_MONOMER or MetaCyc_GH6J_2590_MONOMER | -
L-glutamate:ferredoxin oxidoreductase (transaminating) | 2 H(+) + 2 reduced ferredoxin + 2-oxoglutarate + L-glutamine zwitterion <-> 2 oxidized ferredoxin + 2 L-glutamate | intracellular | 1.4.7.1 | PPE_01118 | -
glycine synthase | glycine + (6S)-5,6,7,8-tetrahydrofolate + NAD(+) <-> NADH(2-) + CO(2) + NH4(+) + (6R)-5,10-methylenetetrahydrofolate | intracellular | 1.4.4.2, 1.8.1.4, 2.1.2.10 | PPE_03543 or PPE_03544 or MetaCyc_GH6J_2523_MONOMER | -
Oxalate carboxy-lyase | H(+) + oxalate(2-) <-> CO(2) + formate | intracellular | 4.1.1.2 | PPE_02229 or MetaCyc_GH6J_2223_MONOMER | -
Formate:NAD+ oxidoreductase | formate + NAD(+) <-> NADH(2-) + CO(2) | intracellular | 1.2.1.2 | PPE_02669 or PPE_03286 or MetaCyc_GH6J_2661_MONOMER or MetaCyc_GH6J_3272_MONOMER | -
(S)-malate:NAD+ oxidoreductase | H(+) + NADH(2-) + oxaloacetate <-> NAD(+) + (S)-malate | intracellular | 1.1.1.299, 1.1.1.37, 1.1.1.38 | PPE_01588 or MetaCyc_GH6J_1582_MONOMER | -
10-Formyltetrahydrofolate amidohydrolase | H2O + 10-formyltetrahydrofolate(2-) <-> H(+) + formate + (6S)-5,6,7,8-tetrahydrofolate | intracellular | 3.5.1.10 | PPE_01268 or MetaCyc_GH6J_1263_MONOMER | -
N-Formyl-L-methionine amidohydrolase | H2O + N-formyl-L-methioninate <-> formate + L-methionine zwitterion | intracellular | 3.5.1.31 | MetaCyc_GH6J_2908_MONOMER | -
5,10-Methylenetetrahydrofolate:glycine hydroxymethyltransferase | (6R)-5,10-methylenetetrahydrofolate + H2O + glycine <-> L-serine + (6S)-5,6,7,8-tetrahydrofolate | intracellular | 2.1.2.1 | PPE_04468 or PPE_03544 or MetaCyc_GH6J_4450_MONOMER | -
L-Serine:glyoxylate aminotransferase | L-serine + glyoxylate <-> glycine + 3-hydroxypyruvate | intracellular | 2.6.1.45 | PPE_04468 | -
ATP:(R)-glycerate 3-phosphotransferase | H(+) + 3-phospho-D-glycerate + ADP <-> D-glycerate + ATP | intracellular | 2.7.1.31 | PPE_04825 or MetaCyc_GH6J_4806_MONOMER | -
4-hydroxy-2-oxoglutarate glyoxylate-lyase (pyruvate-forming) | pyruvate + glyoxylate <-> 4-hydroxy-2-oxoglutarate(2-) | intracellular | 4.1.1.3, 4.1.2.14, 4.1.3.16 | PPE_04631 | -
2-Phosphoglycolate phosphohydrolase | H2O + 2-phosphonatoglycolate(3-) <-> glycolate + phosphate | intracellular | 3.1.3.18 | PPE_03560 | -
hydrogen-peroxide:hydrogen-peroxide oxidoreductase | 2 H2O + dioxygen <-> 2 hydrogen peroxide | intracellular | 1.11.1.21, 1.11.1.6 | PPE_02435 or MetaCyc_GH6J_2429_MONOMER | -